# Cardiolipin Biosynthesis CL(13:0/a-17:0/i-24:0/a-25:0) (SMP0271324)

Organism: Mus musculus
Category: Metabolite Pathway / Metabolic

## Summary
Cardiolipin (CL) is an important component of the inner mitochondrial membrane where it constitutes about 20% of the total lipid composition. It is essential for the optimal function of numerous enzymes that are involved in mitochondrial energy metabolism (Wikipedia). Cardiolipin biosynthesis occurs mainly in the mitochondria, but there also exists an alternative synthesis route for CDP-diacylglycerol that takes place in the endoplasmic reticulum. This second route may supplement this pathway. All membrane-localized enzymes are coloured dark green in the image. First, dihydroxyacetone phosphate (or glycerone phosphate) from glycolysis is used by the cytosolic enzyme glycerol-3-phosphate dehydrogenase [NAD(+)] to synthesize sn-glycerol 3-phosphate. Second, the mitochondrial outer membrane enzyme glycerol-3-phosphate acyltransferase esterifies an acyl-group to the sn-1 position of sn-glycerol 3-phosphate to form 1-acyl-sn-glycerol 3-phosphate (lysophosphatidic acid or LPA). Third, the enzyme 1-acyl-sn-glycerol-3-phosphate acyltransferase converts LPA into phosphatidic acid (PA or 1,2-diacyl-sn-glycerol 3-phosphate) by esterifying an acyl-group to the sn-2 position of the glycerol backbone. PA is then transferred to the inner mitochondrial membrane to continue cardiolipin synthesis. Fourth, magnesium-dependent phosphatidate cytidylyltransferase catalyzes the conversion of PA into CDP-diacylglycerol. Fifth, CDP-diacylglycerol--glycerol-3-phosphate 3-phosphatidyltransferase synthesizes phosphatidylglycerophosphate (PGP). Sixth, phosphatidylglycerophosphatase and protein-tyrosine phosphatase dephosphorylates PGP to form phosphatidylglycerol (PG). Last, cardiolipin synthase catalyzes the synthesis of cardiolipin by transferring a phosphatidyl group from a second CDP-diacylglycerol to PG. It requires a divalent metal cation cofactor.

## References
PMID 3027100, PMID 3755721, PMID 3015943, PMID 1721057, PMID 16682971, PMID 16141072